De Novo Triacylglycerol Biosynthesis TG(18:3(6Z,9Z,12Z)/14:1(9Z)/18:4(6Z,9Z,12Z,15Z)) (SMP0137726)

Organism: Mus musculus
Category: Metabolite Pathway / Metabolic

Summary
A triglyceride (TG, triacylglycerol, TAG, or triacylglyceride) is an ester derived from glycerol and three fatty acids. Triglycerides are the main constituents of body fat in humans and other animals, as well as vegetable fat. They are also present in the blood to enable the bidirectional transference of adipose fat and blood glucose from the liver, and are a major component of human skin oils. (Wikipedia) De novo biosynthesis of triglycerides is also known as the phosphatidic acid pathway, and it is mainly associated with the liver and adipose tissue. All membrane-localized enzymes are coloured dark green in the image. First, dihydroxyacetone phosphate (or glycerone phosphate) from glycolysis is used by the cytosolic enzyme glycerol-3-phosphate dehydrogenase [NAD(+)] to synthesize sn-glycerol 3-phosphate. Second, the mitochondrial outer membrane enzyme glycerol-3-phosphate acyltransferase esterifies an acyl-group to the sn-1 position of sn-glycerol 3-phosphate to form 1-acyl-sn-glycerol 3-phosphate (lysophosphatidic acid or LPA). The next three steps are localized to the endoplasmic reticulum membrane. The enzyme 1-acyl-sn-glycerol-3-phosphate acyltransferase converts LPA into phosphatidic acid (1,2-diacyl-sn-glycerol 3-phosphate) by esterifying an acyl-group to the sn-2 position of the glycerol backbone. Next, magnesium-dependent phosphatidate phosphatase catalyzes the conversion of phosphatidic acid into diacylglycerol. Last, the enzyme diacylglycerol O-acyltransferase synthesizes triacylglycerol from diacylglycerol and a fatty acyl-CoA.

Reactions among these elements
1. Dihydroxyacetone phosphate + NADH => Glycerol 3-phosphate + NAD; catalysed by Glycerol-3-phosphate dehydrogenase [NAD(+)], cytoplasmic (Gpd1)
2. γ-Linolenoyl-CoA + Glycerol 3-phosphate => Coenzyme A + LysoPA(18:3(6Z,9Z,12Z)/0:0); catalysed by Glycerol-3-phosphate acyltransferase (Gpam)
3. LysoPA(18:3(6Z,9Z,12Z)/0:0) + Myristoleoyl-CoA => Coenzyme A + PA(18:3(6Z,9Z,12Z)/14:1(9Z)); catalysed by 1-Acyl-sn-glycerol-3-phosphate acyltransferase
4. PA(18:3(6Z,9Z,12Z)/14:1(9Z)) + Water => DG(18:3(6Z,9Z,12Z)/14:1(9Z)/0:0) + Phosphate; catalysed by Phosphatidate phosphatase
5. DG(18:3(6Z,9Z,12Z)/14:1(9Z)/0:0) + Stearidonoyl-CoA => TG(18:3(6Z,9Z,12Z)/14:1(9Z)/18:4(6Z,9Z,12Z,15Z)) + Coenzyme A; catalysed by Diacylglycerol O-acyltransferase

Proteins
Glycerol-3-phosphate dehydrogenase [NAD(+)], cytoplasmic (Gpd1, P13707); Glycerol-3-phosphate dehydrogenase [NAD(+)], cytoplasmic (Gpd1, Q5DTS5); Glycerol-3-phosphate acyltransferase; 1-acyl-sn-glycerol-3-phosphate acyltransferase

Genes in the diagram
Gpam, Agpat1, Lpin1, Dgat1

Metabolites
Coenzyme A; DG(18:3(6Z,9Z,12Z)/14:1(9Z)/0:0); Dihydroxyacetone phosphate; Glycerol 3-phosphate; Hydrogen Ion; LysoPA(18:3(6Z,9Z,12Z)/0:0); Myristoleoyl-CoA; NAD; NADH; PA(18:3(6Z,9Z,12Z)/14:1(9Z)); Phosphate; Stearidonoyl-CoA; TG(18:3(6Z,9Z,12Z)/14:1(9Z)/18:4(6Z,9Z,12Z,15Z)); Water; γ-Linolenoyl-CoA

References
PMID 3027100, PMID 3755721, PMID 3015943, PMID 1721057, PMID 16682971, PMID 16141072, PMID 9299423, PMID 14656967, PMID 15367102, PMID 11792863, PMID 11138012, PMID 9789033